34062.0 (lanl/friendlyNets): D-Glutamine and D-glutamate metabolism
Organism: Faucicola osloensis
3 reactions and 3 genes.
The model file names no subsystems; reactions are grouped by the subsystem or pathway that their identifiers have in BiGG, VMH, KEGG or MetaCyc, so a group may be only a fragment of its pathway.

- ATP + L-Alanine + UDP-MurNAc -> UDP-N-acetylmuramoyl-L-alanine + ADP + Phosphate + H+ in the cytosol. UDP-N-acetylmuramate:L-alanine ligase (ADP-forming) (EC 6.3.2.8), encoded by murC.
- D-Glutamate + ATP + UDP-N-acetylmuramoyl-L-alanine -> ADP + Phosphate + H+ + UDP-N-acetylmuramoyl-L-alanyl-D-glutamate in the cytosol. UDP-N-acetylmuramoyl-L-alanine:D-glutamate ligase(ADP-forming) (EC 6.3.2.9), encoded by murD.
- L-Glutamate <-> D-Glutamate in the cytosol. glutamate racemase (EC 5.1.1.3), encoded by murI.